KBase model GCF_001005905.1: Nitrogen metabolism
Organism: Salinicoccus halodurans
3 reactions and 2 genes.
The model file names no subsystems; reactions are grouped by the subsystem or pathway that their identifiers have in BiGG, VMH, KEGG or MetaCyc, so a group may be only a fragment of its pathway.

reaction | equation | compartment | EC | gene rule | PMID
carbonate hydro-lyase (carbon-dioxide-forming) | H+ + H2CO3 <=> H2O + CO2 | cytosol | 4.2.1.1 | AAT16_RS09910 | -
nitric oxide, NAD(P)H2:oxygen oxidoreductase | NADH + 2 O2 + 2 NO <=> NAD + H+ + 2 Nitrate | cytosol | 1.14.12.17 | AAT16_RS04965 | -
nitric oxide, NADPH2:oxygen oxidoreductase | NADPH + 2 O2 + 2 NO <=> NADP + H+ + 2 Nitrate | cytosol | 1.14.12.17 | AAT16_RS04965 | -